Citric Acid Cycle in an organism or community that the file does not name
Subsystem of SRR9220161.asm1 (Gibbons-Lab/2021_microbiome_course_data), a genome-scale metabolic model of an organism or community that the file does not name. It holds 19 reactions and 40 genes.
The model file names no subsystems; reactions are grouped by the subsystem or pathway that their identifiers have in BiGG, VMH, KEGG or MetaCyc, so a group may be only a fragment of its pathway.

- CoA + S Succinyldihydrolipoamide => Dihydrolipoamide + Succinyl-CoA in the cytosol. Oxoglutarate dehydrogenase (dihydrolipoamide S-succinyltransferase) (EC 2.3.1.61), encoded by k141_192_160.
- ATP + CoA + Succinate <=> ADP + Phosphate + Succinyl-CoA in the cytosol. Succinyl-CoA synthetase (ADP-forming) (EC 6.2.1.5), encoded by k141_192_158 or k141_62_4 or (k141_192_158 and k141_192_159).
- FADH2 + Fumarate => FAD + Succinate in the cytosol. FRD (EC 1.3.5.1), encoded by (k141_192_162 and k141_192_163) or (k141_44_45 and k141_44_46 and k141_44_48).
- 2-Demethylmenaquinol 8 + Fumarate => 2-Demethylmenaquinone 8 + Succinate in the cytosol. Fumarate reductase (EC 1.3.99.1), encoded by k141_192_163 or (k141_192_162 and k141_192_163) or (k141_192_162 and k141_192_163 and k141_192_164 and k141_192_165) or (k141_44_45 and k141_44_46 and k141_44_47 and k141_44_48).
- Fumarate + H2O <=> L-Malate in the cytosol. Fumarase (EC 4.2.1.2), encoded by k141_115_1 or k141_186_1 or k141_43_17 or k141_43_18 or k141_44_79 or (k141_43_18 and k141_44_79).
- L-Malate + NAD+ <=> H+ + NADH + Oxaloacetate in the cytosol. Malate dehydrogenase (EC 1.1.1.299, 1.1.1.37), encoded by k141_152_38 or k141_201_30.
- Acetyl-CoA + H2O + Oxaloacetate => Citrate + CoA + H+ in the cytosol. Citrate synthase (EC 2.3.3.1, 2.3.3.16, 2.3.3.3), encoded by k141_192_167.
- Citrate <=> Isocitrate in the cytosol. Aconitate hydratase (EC 4.2.1.3), encoded by k141_251_19 or k141_279_38 or k141_279_39 or k141_98_22.
- Cis-Aconitate + H2O <=> Isocitrate in the cytosol. Aconitase (half-reaction B, Isocitrate hydro-lyase) (EC 4.2.1.3), encoded by k141_192_110 or k141_251_19 or k141_279_39 or k141_98_22.
- Isocitrate + NADP+ <=> 2-Oxoglutarate + CO2 + NADPH in the cytosol. Isocitrate dehydrogenase (NADP) (EC 1.1.1.42), encoded by k141_196_5.
- 2-Oxoglutarate + CoA + NAD+ => CO2 + NADH + Succinyl-CoA in the cytosol. 2-Oxogluterate dehydrogenase (EC 1.2.1.52, 1.2.4.2, 1.8.1.4, 2.3.1.61), encoded by (k141_13_69 and k141_251_21) or (k141_192_160 and k141_192_161) or (k141_192_160 and k141_192_161 and k141_234_3) or (k141_192_160 and k141_192_161 and k141_251_21).
- 2-Oxoglutarate + CoA + 2 Oxidized ferredoxin => CO2 + 2 Reduced ferredoxin + H+ + Succinyl-CoA in the cytosol. MNXR84838, encoded by k141_192_161.
- 2-Oxoglutarate + H+ => CO2 + Succinic semialdehyde in the cytosol. 2 oxoglutarate decarboxylase (EC 4.1.1.71), encoded by k141_164_3 or k141_192_161 or k141_93_80.
- Citrate <=> Cis-Aconitate + H2O in the cytosol. Aconitase (half-reaction A, Citrate hydro-lyase) (EC 4.2.1.3), encoded by k141_192_110 or k141_251_19 or k141_279_39 or k141_98_22.
- Citrate => Acetate + Oxaloacetate in the cytosol. Citrate lyase (EC 4.1.3.6), encoded by (k141_185_13 and k141_185_14) or (k141_185_12 and k141_185_13 and k141_185_14) or (k141_185_12 and k141_185_13 and k141_185_14 and k141_185_15).
- L-Malate + Ubiquinone-8 => Oxaloacetate + Ubiquinol-8 in the cytosol. Malate dehydrogenase (ubiquinone 8 as acceptor), encoded by k141_93_20.
- L-Malate + Menaquinone 8 => Menaquinol 8 + Oxaloacetate in the cytosol. Malate dehydrogenase (menaquinone 8 as acceptor), encoded by k141_93_20.
- Fumarate + Menaquinol 8 => Menaquinone 8 + Succinate in the cytosol. Fumarate reductase, encoded by k141_192_163 or (k141_192_162 and k141_192_163) or (k141_192_162 and k141_192_163 and k141_192_164 and k141_192_165) or (k141_44_45 and k141_44_46 and k141_44_47 and k141_44_48).
- FADH2 + Fumarate => FAD + Succinate in the cytosol. Succinate dehydrogenase (EC 1.3.5.1), encoded by k141_209_45 or k141_226_34 or k141_26_4 or (k141_192_162 and k141_192_163) or (k141_44_45 and k141_44_46 and k141_44_48) or (k141_192_162 and k141_192_163 and k141_192_164 and k141_192_165).

Genes: k141_251_19, k141_279_38, k141_279_39, k141_98_22, k141_192_110, k141_13_69, k141_251_21, k141_192_160, k141_192_161, k141_234_3, k141_185_13, k141_185_14, k141_185_12, k141_185_15, k141_192_167, k141_192_162, k141_192_163, k141_44_45, k141_44_46, k141_44_48, k141_192_164, k141_192_165, k141_44_47, k141_115_1, k141_186_1, k141_43_17, k141_43_18, k141_44_79, k141_196_5, k141_152_38, k141_201_30, k141_93_20, k141_164_3, k141_93_80, k141_209_45, k141_226_34, k141_26_4, k141_192_158, k141_62_4, k141_192_159